1316409.3 (emmamglass/Bacterial_Pathogens_GENRE_Database): Limonene and pinene degradation
Organism: Streptococcus sp. HSISB1
4 reactions and 1 gene.
The model file names no subsystems; reactions are grouped by the subsystem or pathway that their identifiers have in BiGG, VMH, KEGG or MetaCyc, so a group may be only a fragment of its pathway.
Gene identifiers with a prefix, such as lmoi:VV02_08280, appear to be sequence matches in KEGG and can belong to other species.

1. 4-isopropenyl-7-methyloxepan-2-one lactonohydrolase (rxn14136_c), EC 3.1.1.83
   (4S,7R)-4-Isopropenyl-7-methyl-2-oxo-oxepanone + H2O → (3S)-6-Hydroxy-3-isopropenyl-heptanoate + H+  (cytosol)
   Genes: lmoi:VV02_08280

2. Monoterpene Epsilon-Lactone Hydrolase (rxn04259_c), EC 3.1.1.83
   (3S,6S)-6-Isopropenyl-3-methyl-2-oxo-oxepanone → (5S)-6-Hydroxy-5-isopropenyl-2-methylhexanoate  (cytosol)
   Genes: lmoi:VV02_08280

3. Monoterpene Epsilon-Lactone Hydrolase (rxn04256_c), EC 3.1.1.83
   (4R,7R)-4-Isopropenyl-7-methyl-2-oxo-oxepanone → (3R)-6-Hydroxy-3-isopropenyl-heptanoate  (cytosol)
   Genes: lmoi:VV02_08280

4. Isopropenylmethyloxepan-2-One Lactonohydrolase (rxn04257_c), EC 3.1.1.83
   (3S,6R)-6-Isopropenyl-3-methyl-2-oxo-oxepanone → (5R)-6-Hydroxy-5-isopropenyl-2-methylhexanoate  (cytosol)
   Genes: lmoi:VV02_08280